Novobiocin biosynthesis - Pseudarthrobacter sp. So.54
KEGG pathway psso00401
Organism: Pseudarthrobacter sp. So.54 (Prokaryotes > Bacteria > Actinomycetota > Pseudarthrobacter)
The steps and any description are KEGG's general ones. This genome's genes are matched to them by orthology.
Only part of this genome's gene assignments is listed here.
Class: Metabolism > Biosynthesis of other secondary metabolites

Reactions:
* L-Tyrosine <=> 3-(4-Hydroxyphenyl)pyruvate. L-Tyrosine + 2-Oxoglutarate <=> 3-(4-Hydroxyphenyl)pyruvate + L-Glutamate (R00734, EC 2.6.1.1). Catalysed by aspartate aminotransferase: ACOM2C_19045.
